Transport in Homo sapiens (part 111 of 114)
Subsystem of ecModel (SysBioChalmers/EnzymeConstrained_humanModels), a genome-scale metabolic model of Homo sapiens. It holds 21726 reactions and 2353 genes.
The model file names no subsystems; reactions are grouped by the subsystem or pathway that their identifiers have in BiGG, VMH, KEGG or MetaCyc, so a group may be only a fragment of its pathway.

reaction | equation | compartment | EC | gene rule | PMID
HMR_0155_REVNo8: (reversible) (No8) | 6.34196e-06 prot_O15540 [extracellular] + pmet_HMR_0155_REV [cytosol] -> butyrate [extracellular] | several | - | FABP7 | -
HMR_0155_REVNo9: (reversible) (No9) | 6.34196e-06 prot_Q01469 [extracellular] + pmet_HMR_0155_REV [cytosol] -> butyrate [extracellular] | several | - | FABP5 | -
HMR_0155_REVNo10: (reversible) (No10) | 6.34196e-06 prot_Q6P1M0 [extracellular] + pmet_HMR_0155_REV [cytosol] -> butyrate [extracellular] | several | - | SLC27A4 | -
HMR_0155_REVNo11: (reversible) (No11) | 6.34196e-06 prot_P51161 [extracellular] + pmet_HMR_0155_REV [cytosol] -> butyrate [extracellular] | several | - | FABP6 | -
HMR_0155_REVNo12: (reversible) (No12) | 6.34196e-06 prot_P15090 [extracellular] + pmet_HMR_0155_REV [cytosol] -> butyrate [extracellular] | several | - | FABP4 | -
HMR_0155_REVNo13: (reversible) (No13) | 6.34196e-06 prot_A6NFH5 [extracellular] + pmet_HMR_0155_REV [cytosol] -> butyrate [extracellular] | several | - | FABP12 | -
HMR_0155_REVNo14: (reversible) (No14) | 6.34196e-06 prot_Q0Z7S8 [extracellular] + pmet_HMR_0155_REV [cytosol] -> butyrate [extracellular] | several | - | FABP9 | -
HMR_0164_REVNo1: (reversible) (No1) | 4.62963e-05 prot_Q9Y2P4 [extracellular] + pmet_HMR_0164_REV [cytosol] -> valeric acid [extracellular] | several | - | SLC27A6 | -
HMR_0164_REVNo2: (reversible) (No2) | 4.62963e-05 prot_P05413 [extracellular] + pmet_HMR_0164_REV [cytosol] -> valeric acid [extracellular] | several | - | FABP3 | -
HMR_0164_REVNo3: (reversible) (No3) | 4.62963e-05 prot_Q6PCB7 [extracellular] + pmet_HMR_0164_REV [cytosol] -> valeric acid [extracellular] | several | - | SLC27A1 | -
HMR_0164_REVNo4: (reversible) (No4) | 4.62963e-05 prot_P16671 [extracellular] + pmet_HMR_0164_REV [cytosol] -> valeric acid [extracellular] | several | - | CD36 | -
HMR_0164_REVNo5: (reversible) (No5) | 4.62963e-05 prot_Q5K4L6 [extracellular] + pmet_HMR_0164_REV [cytosol] -> valeric acid [extracellular] | several | - | SLC27A3 | -
HMR_0164_REVNo6: (reversible) (No6) | 4.62963e-05 prot_P12104 [extracellular] + pmet_HMR_0164_REV [cytosol] -> valeric acid [extracellular] | several | - | FABP2 | -
HMR_0164_REVNo7: (reversible) (No7) | 4.62963e-05 prot_P07148 [extracellular] + pmet_HMR_0164_REV [cytosol] -> valeric acid [extracellular] | several | - | FABP1 | -
HMR_0164_REVNo8: (reversible) (No8) | 4.62963e-05 prot_O15540 [extracellular] + pmet_HMR_0164_REV [cytosol] -> valeric acid [extracellular] | several | - | FABP7 | -
HMR_0164_REVNo9: (reversible) (No9) | 4.62963e-05 prot_Q01469 [extracellular] + pmet_HMR_0164_REV [cytosol] -> valeric acid [extracellular] | several | - | FABP5 | -
HMR_0164_REVNo10: (reversible) (No10) | 4.62963e-05 prot_Q6P1M0 [extracellular] + pmet_HMR_0164_REV [cytosol] -> valeric acid [extracellular] | several | - | SLC27A4 | -
HMR_0164_REVNo11: (reversible) (No11) | 4.62963e-05 prot_P51161 [extracellular] + pmet_HMR_0164_REV [cytosol] -> valeric acid [extracellular] | several | - | FABP6 | -
HMR_0164_REVNo12: (reversible) (No12) | 4.62963e-05 prot_P15090 [extracellular] + pmet_HMR_0164_REV [cytosol] -> valeric acid [extracellular] | several | - | FABP4 | -
HMR_0164_REVNo13: (reversible) (No13) | 4.62963e-05 prot_A6NFH5 [extracellular] + pmet_HMR_0164_REV [cytosol] -> valeric acid [extracellular] | several | - | FABP12 | -
HMR_0164_REVNo14: (reversible) (No14) | 4.62963e-05 prot_Q0Z7S8 [extracellular] + pmet_HMR_0164_REV [cytosol] -> valeric acid [extracellular] | several | - | FABP9 | -
HMR_0167_REVNo1: (reversible) (No1) | 4.62963e-05 prot_Q9Y2P4 [extracellular] + pmet_HMR_0167_REV [cytosol] -> hexanoic acid [extracellular] | several | - | SLC27A6 | -
HMR_0167_REVNo2: (reversible) (No2) | 4.62963e-05 prot_P05413 [extracellular] + pmet_HMR_0167_REV [cytosol] -> hexanoic acid [extracellular] | several | - | FABP3 | -
HMR_0167_REVNo3: (reversible) (No3) | 4.62963e-05 prot_Q6PCB7 [extracellular] + pmet_HMR_0167_REV [cytosol] -> hexanoic acid [extracellular] | several | - | SLC27A1 | -
HMR_0167_REVNo4: (reversible) (No4) | 4.62963e-05 prot_P16671 [extracellular] + pmet_HMR_0167_REV [cytosol] -> hexanoic acid [extracellular] | several | - | CD36 | -
HMR_0167_REVNo5: (reversible) (No5) | 4.62963e-05 prot_Q5K4L6 [extracellular] + pmet_HMR_0167_REV [cytosol] -> hexanoic acid [extracellular] | several | - | SLC27A3 | -
HMR_0167_REVNo6: (reversible) (No6) | 4.62963e-05 prot_P12104 [extracellular] + pmet_HMR_0167_REV [cytosol] -> hexanoic acid [extracellular] | several | - | FABP2 | -
HMR_0167_REVNo7: (reversible) (No7) | 4.62963e-05 prot_P07148 [extracellular] + pmet_HMR_0167_REV [cytosol] -> hexanoic acid [extracellular] | several | - | FABP1 | -
HMR_0167_REVNo8: (reversible) (No8) | 4.62963e-05 prot_O15540 [extracellular] + pmet_HMR_0167_REV [cytosol] -> hexanoic acid [extracellular] | several | - | FABP7 | -
HMR_0167_REVNo9: (reversible) (No9) | 4.62963e-05 prot_Q01469 [extracellular] + pmet_HMR_0167_REV [cytosol] -> hexanoic acid [extracellular] | several | - | FABP5 | -
HMR_0167_REVNo10: (reversible) (No10) | 4.62963e-05 prot_Q6P1M0 [extracellular] + pmet_HMR_0167_REV [cytosol] -> hexanoic acid [extracellular] | several | - | SLC27A4 | -
HMR_0167_REVNo11: (reversible) (No11) | 4.62963e-05 prot_P51161 [extracellular] + pmet_HMR_0167_REV [cytosol] -> hexanoic acid [extracellular] | several | - | FABP6 | -
HMR_0167_REVNo12: (reversible) (No12) | 4.62963e-05 prot_P15090 [extracellular] + pmet_HMR_0167_REV [cytosol] -> hexanoic acid [extracellular] | several | - | FABP4 | -
HMR_0167_REVNo13: (reversible) (No13) | 4.62963e-05 prot_A6NFH5 [extracellular] + pmet_HMR_0167_REV [cytosol] -> hexanoic acid [extracellular] | several | - | FABP12 | -
HMR_0167_REVNo14: (reversible) (No14) | 4.62963e-05 prot_Q0Z7S8 [extracellular] + pmet_HMR_0167_REV [cytosol] -> hexanoic acid [extracellular] | several | - | FABP9 | -
HMR_0170_REVNo1: (reversible) (No1) | 4.62963e-05 prot_Q9Y2P4 [extracellular] + pmet_HMR_0170_REV [cytosol] -> heptylic acid [extracellular] | several | - | SLC27A6 | -
HMR_0170_REVNo2: (reversible) (No2) | 4.62963e-05 prot_P05413 [extracellular] + pmet_HMR_0170_REV [cytosol] -> heptylic acid [extracellular] | several | - | FABP3 | -
HMR_0170_REVNo3: (reversible) (No3) | 4.62963e-05 prot_Q6PCB7 [extracellular] + pmet_HMR_0170_REV [cytosol] -> heptylic acid [extracellular] | several | - | SLC27A1 | -
HMR_0170_REVNo4: (reversible) (No4) | 4.62963e-05 prot_P16671 [extracellular] + pmet_HMR_0170_REV [cytosol] -> heptylic acid [extracellular] | several | - | CD36 | -
HMR_0170_REVNo5: (reversible) (No5) | 4.62963e-05 prot_Q5K4L6 [extracellular] + pmet_HMR_0170_REV [cytosol] -> heptylic acid [extracellular] | several | - | SLC27A3 | -
HMR_0170_REVNo6: (reversible) (No6) | 4.62963e-05 prot_P12104 [extracellular] + pmet_HMR_0170_REV [cytosol] -> heptylic acid [extracellular] | several | - | FABP2 | -
HMR_0170_REVNo7: (reversible) (No7) | 4.62963e-05 prot_P07148 [extracellular] + pmet_HMR_0170_REV [cytosol] -> heptylic acid [extracellular] | several | - | FABP1 | -
HMR_0170_REVNo8: (reversible) (No8) | 4.62963e-05 prot_O15540 [extracellular] + pmet_HMR_0170_REV [cytosol] -> heptylic acid [extracellular] | several | - | FABP7 | -
HMR_0170_REVNo9: (reversible) (No9) | 4.62963e-05 prot_Q01469 [extracellular] + pmet_HMR_0170_REV [cytosol] -> heptylic acid [extracellular] | several | - | FABP5 | -
HMR_0170_REVNo10: (reversible) (No10) | 4.62963e-05 prot_Q6P1M0 [extracellular] + pmet_HMR_0170_REV [cytosol] -> heptylic acid [extracellular] | several | - | SLC27A4 | -
HMR_0170_REVNo11: (reversible) (No11) | 4.62963e-05 prot_P51161 [extracellular] + pmet_HMR_0170_REV [cytosol] -> heptylic acid [extracellular] | several | - | FABP6 | -
HMR_0170_REVNo12: (reversible) (No12) | 4.62963e-05 prot_P15090 [extracellular] + pmet_HMR_0170_REV [cytosol] -> heptylic acid [extracellular] | several | - | FABP4 | -
HMR_0170_REVNo13: (reversible) (No13) | 4.62963e-05 prot_A6NFH5 [extracellular] + pmet_HMR_0170_REV [cytosol] -> heptylic acid [extracellular] | several | - | FABP12 | -
HMR_0170_REVNo14: (reversible) (No14) | 4.62963e-05 prot_Q0Z7S8 [extracellular] + pmet_HMR_0170_REV [cytosol] -> heptylic acid [extracellular] | several | - | FABP9 | -
HMR_0173_REVNo1: (reversible) (No1) | 4.62963e-05 prot_Q9Y2P4 [extracellular] + pmet_HMR_0173_REV [cytosol] -> octanoic acid [extracellular] | several | - | SLC27A6 | -
HMR_0173_REVNo2: (reversible) (No2) | 4.62963e-05 prot_P05413 [extracellular] + pmet_HMR_0173_REV [cytosol] -> octanoic acid [extracellular] | several | - | FABP3 | -
HMR_0173_REVNo3: (reversible) (No3) | 4.62963e-05 prot_Q6PCB7 [extracellular] + pmet_HMR_0173_REV [cytosol] -> octanoic acid [extracellular] | several | - | SLC27A1 | -
HMR_0173_REVNo4: (reversible) (No4) | 4.62963e-05 prot_P16671 [extracellular] + pmet_HMR_0173_REV [cytosol] -> octanoic acid [extracellular] | several | - | CD36 | -
HMR_0173_REVNo5: (reversible) (No5) | 4.62963e-05 prot_Q5K4L6 [extracellular] + pmet_HMR_0173_REV [cytosol] -> octanoic acid [extracellular] | several | - | SLC27A3 | -
HMR_0173_REVNo6: (reversible) (No6) | 4.62963e-05 prot_P12104 [extracellular] + pmet_HMR_0173_REV [cytosol] -> octanoic acid [extracellular] | several | - | FABP2 | -
HMR_0173_REVNo7: (reversible) (No7) | 4.62963e-05 prot_P07148 [extracellular] + pmet_HMR_0173_REV [cytosol] -> octanoic acid [extracellular] | several | - | FABP1 | -
HMR_0173_REVNo8: (reversible) (No8) | 4.62963e-05 prot_O15540 [extracellular] + pmet_HMR_0173_REV [cytosol] -> octanoic acid [extracellular] | several | - | FABP7 | -
HMR_0173_REVNo9: (reversible) (No9) | 4.62963e-05 prot_Q01469 [extracellular] + pmet_HMR_0173_REV [cytosol] -> octanoic acid [extracellular] | several | - | FABP5 | -
HMR_0173_REVNo10: (reversible) (No10) | 4.62963e-05 prot_Q6P1M0 [extracellular] + pmet_HMR_0173_REV [cytosol] -> octanoic acid [extracellular] | several | - | SLC27A4 | -
HMR_0173_REVNo11: (reversible) (No11) | 4.62963e-05 prot_P51161 [extracellular] + pmet_HMR_0173_REV [cytosol] -> octanoic acid [extracellular] | several | - | FABP6 | -
HMR_0173_REVNo12: (reversible) (No12) | 4.62963e-05 prot_P15090 [extracellular] + pmet_HMR_0173_REV [cytosol] -> octanoic acid [extracellular] | several | - | FABP4 | -
HMR_0173_REVNo13: (reversible) (No13) | 4.62963e-05 prot_A6NFH5 [extracellular] + pmet_HMR_0173_REV [cytosol] -> octanoic acid [extracellular] | several | - | FABP12 | -
HMR_0173_REVNo14: (reversible) (No14) | 4.62963e-05 prot_Q0Z7S8 [extracellular] + pmet_HMR_0173_REV [cytosol] -> octanoic acid [extracellular] | several | - | FABP9 | -
HMR_0176_REVNo1: (reversible) (No1) | 4.62963e-05 prot_Q9Y2P4 [extracellular] + pmet_HMR_0176_REV [cytosol] -> nonanoic acid [extracellular] | several | - | SLC27A6 | -
HMR_0176_REVNo2: (reversible) (No2) | 4.62963e-05 prot_P05413 [extracellular] + pmet_HMR_0176_REV [cytosol] -> nonanoic acid [extracellular] | several | - | FABP3 | -
HMR_0176_REVNo3: (reversible) (No3) | 4.62963e-05 prot_Q6PCB7 [extracellular] + pmet_HMR_0176_REV [cytosol] -> nonanoic acid [extracellular] | several | - | SLC27A1 | -
HMR_0176_REVNo4: (reversible) (No4) | 4.62963e-05 prot_P16671 [extracellular] + pmet_HMR_0176_REV [cytosol] -> nonanoic acid [extracellular] | several | - | CD36 | -
HMR_0176_REVNo5: (reversible) (No5) | 4.62963e-05 prot_Q5K4L6 [extracellular] + pmet_HMR_0176_REV [cytosol] -> nonanoic acid [extracellular] | several | - | SLC27A3 | -
HMR_0176_REVNo6: (reversible) (No6) | 4.62963e-05 prot_P12104 [extracellular] + pmet_HMR_0176_REV [cytosol] -> nonanoic acid [extracellular] | several | - | FABP2 | -
HMR_0176_REVNo7: (reversible) (No7) | 4.62963e-05 prot_P07148 [extracellular] + pmet_HMR_0176_REV [cytosol] -> nonanoic acid [extracellular] | several | - | FABP1 | -
HMR_0176_REVNo8: (reversible) (No8) | 4.62963e-05 prot_O15540 [extracellular] + pmet_HMR_0176_REV [cytosol] -> nonanoic acid [extracellular] | several | - | FABP7 | -
HMR_0176_REVNo9: (reversible) (No9) | 4.62963e-05 prot_Q01469 [extracellular] + pmet_HMR_0176_REV [cytosol] -> nonanoic acid [extracellular] | several | - | FABP5 | -
HMR_0176_REVNo10: (reversible) (No10) | 4.62963e-05 prot_Q6P1M0 [extracellular] + pmet_HMR_0176_REV [cytosol] -> nonanoic acid [extracellular] | several | - | SLC27A4 | -
HMR_0176_REVNo11: (reversible) (No11) | 4.62963e-05 prot_P51161 [extracellular] + pmet_HMR_0176_REV [cytosol] -> nonanoic acid [extracellular] | several | - | FABP6 | -
HMR_0176_REVNo12: (reversible) (No12) | 4.62963e-05 prot_P15090 [extracellular] + pmet_HMR_0176_REV [cytosol] -> nonanoic acid [extracellular] | several | - | FABP4 | -
HMR_0176_REVNo13: (reversible) (No13) | 4.62963e-05 prot_A6NFH5 [extracellular] + pmet_HMR_0176_REV [cytosol] -> nonanoic acid [extracellular] | several | - | FABP12 | -
HMR_0176_REVNo14: (reversible) (No14) | 4.62963e-05 prot_Q0Z7S8 [extracellular] + pmet_HMR_0176_REV [cytosol] -> nonanoic acid [extracellular] | several | - | FABP9 | -
HMR_0179_REVNo1: (reversible) (No1) | 4.62963e-05 prot_Q9Y2P4 [extracellular] + pmet_HMR_0179_REV [cytosol] -> decanoic acid [extracellular] | several | - | SLC27A6 | -
HMR_0179_REVNo2: (reversible) (No2) | 4.62963e-05 prot_P05413 [extracellular] + pmet_HMR_0179_REV [cytosol] -> decanoic acid [extracellular] | several | - | FABP3 | -
HMR_0179_REVNo3: (reversible) (No3) | 4.62963e-05 prot_Q6PCB7 [extracellular] + pmet_HMR_0179_REV [cytosol] -> decanoic acid [extracellular] | several | - | SLC27A1 | -
HMR_0179_REVNo4: (reversible) (No4) | 4.62963e-05 prot_P16671 [extracellular] + pmet_HMR_0179_REV [cytosol] -> decanoic acid [extracellular] | several | - | CD36 | -
HMR_0179_REVNo5: (reversible) (No5) | 4.62963e-05 prot_Q5K4L6 [extracellular] + pmet_HMR_0179_REV [cytosol] -> decanoic acid [extracellular] | several | - | SLC27A3 | -
HMR_0179_REVNo6: (reversible) (No6) | 4.62963e-05 prot_P12104 [extracellular] + pmet_HMR_0179_REV [cytosol] -> decanoic acid [extracellular] | several | - | FABP2 | -
HMR_0179_REVNo7: (reversible) (No7) | 4.62963e-05 prot_P07148 [extracellular] + pmet_HMR_0179_REV [cytosol] -> decanoic acid [extracellular] | several | - | FABP1 | -
HMR_0179_REVNo8: (reversible) (No8) | 4.62963e-05 prot_O15540 [extracellular] + pmet_HMR_0179_REV [cytosol] -> decanoic acid [extracellular] | several | - | FABP7 | -
HMR_0179_REVNo9: (reversible) (No9) | 4.62963e-05 prot_Q01469 [extracellular] + pmet_HMR_0179_REV [cytosol] -> decanoic acid [extracellular] | several | - | FABP5 | -
HMR_0179_REVNo10: (reversible) (No10) | 4.62963e-05 prot_Q6P1M0 [extracellular] + pmet_HMR_0179_REV [cytosol] -> decanoic acid [extracellular] | several | - | SLC27A4 | -
HMR_0179_REVNo11: (reversible) (No11) | 4.62963e-05 prot_P51161 [extracellular] + pmet_HMR_0179_REV [cytosol] -> decanoic acid [extracellular] | several | - | FABP6 | -
HMR_0179_REVNo12: (reversible) (No12) | 4.62963e-05 prot_P15090 [extracellular] + pmet_HMR_0179_REV [cytosol] -> decanoic acid [extracellular] | several | - | FABP4 | -
HMR_0179_REVNo13: (reversible) (No13) | 4.62963e-05 prot_A6NFH5 [extracellular] + pmet_HMR_0179_REV [cytosol] -> decanoic acid [extracellular] | several | - | FABP12 | -
HMR_0179_REVNo14: (reversible) (No14) | 4.62963e-05 prot_Q0Z7S8 [extracellular] + pmet_HMR_0179_REV [cytosol] -> decanoic acid [extracellular] | several | - | FABP9 | -
HMR_0183_REVNo1: (reversible) (No1) | 4.62963e-05 prot_Q9Y2P4 [extracellular] + pmet_HMR_0183_REV [cytosol] -> undecylic acid [extracellular] | several | - | SLC27A6 | -
HMR_0183_REVNo2: (reversible) (No2) | 4.62963e-05 prot_P05413 [extracellular] + pmet_HMR_0183_REV [cytosol] -> undecylic acid [extracellular] | several | - | FABP3 | -
HMR_0183_REVNo3: (reversible) (No3) | 4.62963e-05 prot_Q6PCB7 [extracellular] + pmet_HMR_0183_REV [cytosol] -> undecylic acid [extracellular] | several | - | SLC27A1 | -
HMR_0183_REVNo4: (reversible) (No4) | 4.62963e-05 prot_P16671 [extracellular] + pmet_HMR_0183_REV [cytosol] -> undecylic acid [extracellular] | several | - | CD36 | -
HMR_0183_REVNo5: (reversible) (No5) | 4.62963e-05 prot_Q5K4L6 [extracellular] + pmet_HMR_0183_REV [cytosol] -> undecylic acid [extracellular] | several | - | SLC27A3 | -
HMR_0183_REVNo6: (reversible) (No6) | 4.62963e-05 prot_P12104 [extracellular] + pmet_HMR_0183_REV [cytosol] -> undecylic acid [extracellular] | several | - | FABP2 | -
HMR_0183_REVNo7: (reversible) (No7) | 4.62963e-05 prot_P07148 [extracellular] + pmet_HMR_0183_REV [cytosol] -> undecylic acid [extracellular] | several | - | FABP1 | -
HMR_0183_REVNo8: (reversible) (No8) | 4.62963e-05 prot_O15540 [extracellular] + pmet_HMR_0183_REV [cytosol] -> undecylic acid [extracellular] | several | - | FABP7 | -
HMR_0183_REVNo9: (reversible) (No9) | 4.62963e-05 prot_Q01469 [extracellular] + pmet_HMR_0183_REV [cytosol] -> undecylic acid [extracellular] | several | - | FABP5 | -
HMR_0183_REVNo10: (reversible) (No10) | 4.62963e-05 prot_Q6P1M0 [extracellular] + pmet_HMR_0183_REV [cytosol] -> undecylic acid [extracellular] | several | - | SLC27A4 | -
HMR_0183_REVNo11: (reversible) (No11) | 4.62963e-05 prot_P51161 [extracellular] + pmet_HMR_0183_REV [cytosol] -> undecylic acid [extracellular] | several | - | FABP6 | -
HMR_0183_REVNo12: (reversible) (No12) | 4.62963e-05 prot_P15090 [extracellular] + pmet_HMR_0183_REV [cytosol] -> undecylic acid [extracellular] | several | - | FABP4 | -
HMR_0183_REVNo13: (reversible) (No13) | 4.62963e-05 prot_A6NFH5 [extracellular] + pmet_HMR_0183_REV [cytosol] -> undecylic acid [extracellular] | several | - | FABP12 | -
HMR_0183_REVNo14: (reversible) (No14) | 4.62963e-05 prot_Q0Z7S8 [extracellular] + pmet_HMR_0183_REV [cytosol] -> undecylic acid [extracellular] | several | - | FABP9 | -
HMR_6512_REVNo1: (reversible) (No1) | 1.25125e-05 prot_P42285 [extracellular] + pmet_HMR_6512_REV [extracellular] -> FAD [cytosol] | several | - | MTREX | -
HMR_6512_REVNo2: (reversible) (No2) | 1.54321e-05 prot_Q9NRX4 [extracellular] + pmet_HMR_6512_REV [extracellular] -> FAD [cytosol] | several | - | PHPT1 | -
HMR_6512_REVNo3: (reversible) (No3) | 2.86074e-07 prot_Q13613 [extracellular] + pmet_HMR_6512_REV [extracellular] -> FAD [cytosol] | several | - | MTMR1 | -
HMR_6512_REVNo4: (reversible) (No4) | 7.84683e-07 prot_O14494 [extracellular] + pmet_HMR_6512_REV [extracellular] -> FAD [cytosol] | several | - | PLPP1 | -
HMR_6512_REVNo5: (reversible) (No5) | 0.00308642 prot_Q96Q11 [extracellular] + pmet_HMR_6512_REV [extracellular] -> FAD [cytosol] | several | - | TRNT1 | -
HMR_6512_REVNo6: (reversible) (No6) | 2.86074e-07 prot_Q13614 [extracellular] + pmet_HMR_6512_REV [extracellular] -> FAD [cytosol] | several | - | MTMR2 | -
HMR_6512_REVNo7: (reversible) (No7) | 2.86074e-07 prot_Q9BX95 [extracellular] + pmet_HMR_6512_REV [extracellular] -> FAD [cytosol] | several | - | SGPP1 | -
HMR_6512_REVNo8: (reversible) (No8) | 2.86074e-07 prot_Q9Y217 [extracellular] + pmet_HMR_6512_REV [extracellular] -> FAD [cytosol] | several | - | MTMR6 | -
HMR_6512_REVNo9: (reversible) (No9) | 7.84683e-07 prot_O43688 [extracellular] + pmet_HMR_6512_REV [extracellular] -> FAD [cytosol] | several | - | PLPP2 | -
HMR_6512_REVNo10: (reversible) (No10) | 7.84683e-07 prot_O14495 [extracellular] + pmet_HMR_6512_REV [extracellular] -> FAD [cytosol] | several | - | PLPP3 | -
HMR_6512_REVNo11: (reversible) (No11) | 2.86074e-07 prot_Q8IWX5 [extracellular] + pmet_HMR_6512_REV [extracellular] -> FAD [cytosol] | several | - | SGPP2 | -
HMR_0158_REVNo1: (reversible) (No1) | 1.85185e-05 prot_Q9NYP7 [extracellular] + pmet_HMR_0158_REV [cytosol] -> butyryl-CoA [mitochondria] + L-carnitine [cytosol] | several | - | ELOVL5 | -
HMR_0158_REVNo2: (reversible) (No2) | 1.85185e-05 prot_Q9NRZ5 [extracellular] + pmet_HMR_0158_REV [cytosol] -> butyryl-CoA [mitochondria] + L-carnitine [cytosol] | several | - | AGPAT4 | -
HMR_0158_REVNo3: (reversible) (No3) | 3.10945e-08 prot_Q9NST1 [extracellular] + pmet_HMR_0158_REV [cytosol] -> butyryl-CoA [mitochondria] + L-carnitine [cytosol] | several | - | PNPLA3 | -
HMR_0158_REVNo4: (reversible) (No4) | 5.04134e-07 prot_Q16635 [extracellular] + pmet_HMR_0158_REV [cytosol] -> butyryl-CoA [mitochondria] + L-carnitine [cytosol] | several | - | TAFAZZIN | -
HMR_0158_REVNo5: (reversible) (No5) | 0.000383894 prot_Q6P1A2 [extracellular] + pmet_HMR_0158_REV [cytosol] -> butyryl-CoA [mitochondria] + L-carnitine [cytosol] | several | - | LPCAT3 | -
HMR_0158_REVNo6: (reversible) (No6) | 1.85185e-05 prot_Q92604 [extracellular] + pmet_HMR_0158_REV [cytosol] -> butyryl-CoA [mitochondria] + L-carnitine [cytosol] | several | - | LPGAT1 | -
HMR_0158_REVNo7: (reversible) (No7) | 1.85185e-05 prot_Q96N66 [extracellular] + pmet_HMR_0158_REV [cytosol] -> butyryl-CoA [mitochondria] + L-carnitine [cytosol] | several | - | MBOAT7 | -
HMR_0158_REVNo8: (reversible) (No8) | 1.85185e-05 prot_Q5FWF5 [extracellular] + pmet_HMR_0158_REV [cytosol] -> butyryl-CoA [mitochondria] + L-carnitine [cytosol] | several | - | ESCO1 | -
HMR_0158_REVNo9: (reversible) (No9) | 1.85185e-05 prot_Q6ZWT7 [extracellular] + pmet_HMR_0158_REV [cytosol] -> butyryl-CoA [mitochondria] + L-carnitine [cytosol] | several | - | MBOAT2 | -
HMR_0158_REVNo10: (reversible) (No10) | 7.01459e-07 prot_P00533 [extracellular] + pmet_HMR_0158_REV [cytosol] -> butyryl-CoA [mitochondria] + L-carnitine [cytosol] | several | - | EGFR | -
HMR_0158_REVNo11: (reversible) (No11) | 5.04134e-07 prot_Q9NWU1 [extracellular] + pmet_HMR_0158_REV [cytosol] -> butyryl-CoA [mitochondria] + L-carnitine [cytosol] | several | - | OXSM | -
HMR_0158_REVNo12: (reversible) (No12) | 1.85185e-05 prot_Q9NRZ7 [extracellular] + pmet_HMR_0158_REV [cytosol] -> butyryl-CoA [mitochondria] + L-carnitine [cytosol] | several | - | AGPAT3 | -
HMR_0158_REVNo13: (reversible) (No13) | 5.04134e-07 prot_O00400 [extracellular] + pmet_HMR_0158_REV [cytosol] -> butyryl-CoA [mitochondria] + L-carnitine [cytosol] | several | - | SLC33A1 | -
HMR_0158_REVNo14: (reversible) (No14) | 1.85185e-05 prot_Q9H5J4 [extracellular] + pmet_HMR_0158_REV [cytosol] -> butyryl-CoA [mitochondria] + L-carnitine [cytosol] | several | - | ELOVL6 | -
HMR_0158_REVNo15: (reversible) (No15) | 1.85185e-05 prot_Q56NI9 [extracellular] + pmet_HMR_0158_REV [cytosol] -> butyryl-CoA [mitochondria] + L-carnitine [cytosol] | several | - | ESCO2 | -
HMR_0158_REVNo16: (reversible) (No16) | 0.000383894 prot_Q643R3 [extracellular] + pmet_HMR_0158_REV [cytosol] -> butyryl-CoA [mitochondria] + L-carnitine [cytosol] | several | - | LPCAT4 | -
HMR_0158_REVNo17: (reversible) (No17) | 2.09657e-06 prot_O43820 [extracellular] + pmet_HMR_0158_REV [cytosol] -> butyryl-CoA [mitochondria] + L-carnitine [cytosol] | several | - | HYAL3 | -
HMR_0158_REVNo18: (reversible) (No18) | 1.85185e-05 prot_Q9NXB9 [extracellular] + pmet_HMR_0158_REV [cytosol] -> butyryl-CoA [mitochondria] + L-carnitine [cytosol] | several | - | ELOVL2 | -
HMR_4843_REVNo1: (reversible) (No1) | 5.24109e-06 prot_P30838 [extracellular] + pmet_HMR_4843_REV [mitochondria] -> GDP [cytosol] + GTP [mitochondria] | several | - | ALDH3A1 | -
HMR_4843_REVNo2: (reversible) (No2) | 5.24109e-06 prot_P48448 [extracellular] + pmet_HMR_4843_REV [mitochondria] -> GDP [cytosol] + GTP [mitochondria] | several | - | ALDH3B2 | -
HMR_4843_REVNo3: (reversible) (No3) | 5.24109e-06 prot_P47895 [extracellular] + pmet_HMR_4843_REV [mitochondria] -> GDP [cytosol] + GTP [mitochondria] | several | - | ALDH1A3 | -
HMR_7796_REVNo1: (reversible) (No1) | 7.01459e-10 prot_Q12769 [extracellular] + pmet_HMR_7796_REV [nucleus] -> UTP [cytosol] | several | - | NUP160 | -
HMR_7796_REVNo2: (reversible) (No2) | 7.01459e-10 prot_Q8WUM0 [extracellular] + pmet_HMR_7796_REV [nucleus] -> UTP [cytosol] | several | - | NUP133 | -
HMR_7796_REVNo3: (reversible) (No3) | 7.01459e-10 prot_Q8NFH4 [extracellular] + pmet_HMR_7796_REV [nucleus] -> UTP [cytosol] | several | - | NUP37 | -
HMR_7796_REVNo4: (reversible) (No4) | 7.01459e-10 prot_Q9UKX7 [extracellular] + pmet_HMR_7796_REV [nucleus] -> UTP [cytosol] | several | - | NUP50 | -
HMR_7796_REVNo5: (reversible) (No5) | 7.01459e-10 prot_Q5SRE5 [extracellular] + pmet_HMR_7796_REV [nucleus] -> UTP [cytosol] | several | - | NUP188 | -
HMR_7796_REVNo6: (reversible) (No6) | 7.01459e-10 prot_Q8N1F7 [extracellular] + pmet_HMR_7796_REV [nucleus] -> UTP [cytosol] | several | - | NUP93 | -
HMR_7796_REVNo7: (reversible) (No7) | 7.01459e-10 prot_Q99567 [extracellular] + pmet_HMR_7796_REV [nucleus] -> UTP [cytosol] | several | - | NUP88 | -
HMR_7796_REVNo8: (reversible) (No8) | 7.01459e-10 prot_P52948 [extracellular] + pmet_HMR_7796_REV [nucleus] -> UTP [cytosol] | several | - | NUP98 | -
HMR_7796_REVNo9: (reversible) (No9) | 7.01459e-10 prot_P57740 [extracellular] + pmet_HMR_7796_REV [nucleus] -> UTP [cytosol] | several | - | NUP107 | -
HMR_7796_REVNo10: (reversible) (No10) | 7.01459e-10 prot_O75694 [extracellular] + pmet_HMR_7796_REV [nucleus] -> UTP [cytosol] | several | - | NUP155 | -
HMR_7796_REVNo11: (reversible) (No11) | 7.01459e-10 prot_Q8NFH3 [extracellular] + pmet_HMR_7796_REV [nucleus] -> UTP [cytosol] | several | - | NUP43 | -
HMR_7796_REVNo12: (reversible) (No12) | 7.01459e-10 prot_P49790 [extracellular] + pmet_HMR_7796_REV [nucleus] -> UTP [cytosol] | several | - | NUP153 | -
HMR_7796_REVNo13: (reversible) (No13) | 7.01459e-10 prot_Q9BW27 [extracellular] + pmet_HMR_7796_REV [nucleus] -> UTP [cytosol] | several | - | NUP85 | -
HMR_7796_REVNo14: (reversible) (No14) | 7.01459e-10 prot_P35658 [extracellular] + pmet_HMR_7796_REV [nucleus] -> UTP [cytosol] | several | - | NUP214 | -
HMR_7796_REVNo15: (reversible) (No15) | 7.01459e-10 prot_Q8TEM1 [extracellular] + pmet_HMR_7796_REV [nucleus] -> UTP [cytosol] | several | - | NUP210 | -
HMR_7796_REVNo16: (reversible) (No16) | 7.01459e-10 prot_O15504 [extracellular] + pmet_HMR_7796_REV [nucleus] -> UTP [cytosol] | several | - | NUP42 | -
HMR_7796_REVNo17: (reversible) (No17) | 7.01459e-10 prot_Q7Z3B4 [extracellular] + pmet_HMR_7796_REV [nucleus] -> UTP [cytosol] | several | - | NUP54 | -
HMR_7796_REVNo18: (reversible) (No18) | 7.01459e-10 prot_Q9BVL2 [extracellular] + pmet_HMR_7796_REV [nucleus] -> UTP [cytosol] | several | - | NUP58 | -
HMR_7796_REVNo19: (reversible) (No19) | 7.01459e-10 prot_Q5VU65 [extracellular] + pmet_HMR_7796_REV [nucleus] -> UTP [cytosol] | several | - | NUP210L | -
HMR_7796_REVNo20: (reversible) (No20) | 1.4245e-05 prot_P49792 [extracellular] + pmet_HMR_7796_REV [nucleus] -> UTP [cytosol] | several | - | RANBP2 | -
HMR_7796_REVNo21: (reversible) (No21) | 7.01459e-10 prot_Q92621 [extracellular] + pmet_HMR_7796_REV [nucleus] -> UTP [cytosol] | several | - | NUP205 | -
HMR_7796_REVNo22: (reversible) (No22) | 7.01459e-10 prot_Q8NFH5 [extracellular] + pmet_HMR_7796_REV [nucleus] -> UTP [cytosol] | several | - | NUP35 | -
HMR_7796_REVNo23: (reversible) (No23) | 7.01459e-10 prot_Q9H1M0 [extracellular] + pmet_HMR_7796_REV [nucleus] -> UTP [cytosol] | several | - | NUP62CL | -
HMR_7796_REVNo24: (reversible) (No24) | 7.01459e-10 prot_P37198 [extracellular] + pmet_HMR_7796_REV [nucleus] -> UTP [cytosol] | several | - | NUP62 | -
HMR_0664_REVNo1: (reversible) (No1) | 4.2735e-08 prot_Q9Y4D2 [extracellular] + pmet_HMR_0664_REV [endoplasmic reticulum] -> TAG-LD pool [cytosol] | several | - | DAGLA | -
HMR_0664_REVNo2: (reversible) (No2) | 4.2735e-08 prot_Q8NCG7 [extracellular] + pmet_HMR_0664_REV [endoplasmic reticulum] -> TAG-LD pool [cytosol] | several | - | DAGLB | -
HMR_0730_REVNo1: (reversible) (No1) | 1.63399e-06 prot_Q9P0L0 [extracellular] + pmet_HMR_0730_REV [endoplasmic reticulum] -> ceramide pool [cytosol] | several | - | VAPA | -
HMR_0730_REVNo2: (reversible) (No2) | 1.63399e-06 prot_Q9Y5P4 [extracellular] + pmet_HMR_0730_REV [endoplasmic reticulum] -> ceramide pool [cytosol] | several | - | CERT1 | -
HMR_0730_REVNo3: (reversible) (No3) | 1.63399e-06 prot_O95292 [extracellular] + pmet_HMR_0730_REV [endoplasmic reticulum] -> ceramide pool [cytosol] | several | - | VAPB | -
HMR_0730_REVNo4: (reversible) (No4) | 0.000326797 prot_P78368 [extracellular] + pmet_HMR_0730_REV [endoplasmic reticulum] -> ceramide pool [cytosol] | several | - | CSNK1G2 | -
HMR_0730_REVNo5: (reversible) (No5) | 1.63399e-06 prot_Q5SGD2 [extracellular] + pmet_HMR_0730_REV [endoplasmic reticulum] -> ceramide pool [cytosol] | several | - | PPM1L | -
HMR_0730_REVNo6: (reversible) (No6) | 2.80584e-05 prot_Q15139 [extracellular] + pmet_HMR_0730_REV [endoplasmic reticulum] -> ceramide pool [cytosol] | several | - | PRKD1 | -
HMR_1392_REVNo1: (reversible) (No1) | 5.26593e-08 prot_P35354 [extracellular] + pmet_HMR_1392_REV [endoplasmic reticulum] -> 2 H+ [cytosol] + prostaglandin G1 [cytosol] | several | - | PTGS2 | -
HMR_1392_REVNo2: (reversible) (No2) | 5.26593e-08 prot_P23219 [extracellular] + pmet_HMR_1392_REV [endoplasmic reticulum] -> 2 H+ [cytosol] + prostaglandin G1 [cytosol] | several | - | PTGS1 | -
C161CPT12_REVNo1: Carnitine O-Palmitoyltransferase (reversible) (No1) | 0.00574384 prot_P50416 [extracellular] + pmet_C161CPT12_REV [cytosol] -> L-carnitine [cytosol] + (2E)-hexadecenoyl-CoA [cytosol] | several | - | CPT1A | -
C161CPT12_REVNo2: Carnitine O-Palmitoyltransferase (reversible) (No2) | 0.00574384 prot_Q8TCG5 [extracellular] + pmet_C161CPT12_REV [cytosol] -> L-carnitine [cytosol] + (2E)-hexadecenoyl-CoA [cytosol] | several | - | CPT1C | -
C161CPT12_REVNo3: Carnitine O-Palmitoyltransferase (reversible) (No3) | 0.00574384 prot_Q92523 [extracellular] + pmet_C161CPT12_REV [cytosol] -> L-carnitine [cytosol] + (2E)-hexadecenoyl-CoA [cytosol] | several | - | CPT1B | -
C181CPT1_REVNo1: Transport of Octadecenoyl Coenzyme A into Mitochondrial Matrix (reversible) (No1) | 0.00574384 prot_P50416 [extracellular] + pmet_C181CPT1_REV [cytosol] -> L-carnitine [cytosol] + oleoyl-CoA [cytosol] | several | - | CPT1A | -
C181CPT1_REVNo2: Transport of Octadecenoyl Coenzyme A into Mitochondrial Matrix (reversible) (No2) | 0.00574384 prot_Q8TCG5 [extracellular] + pmet_C181CPT1_REV [cytosol] -> L-carnitine [cytosol] + oleoyl-CoA [cytosol] | several | - | CPT1C | -
C181CPT1_REVNo3: Transport of Octadecenoyl Coenzyme A into Mitochondrial Matrix (reversible) (No3) | 0.00574384 prot_Q92523 [extracellular] + pmet_C181CPT1_REV [cytosol] -> L-carnitine [cytosol] + oleoyl-CoA [cytosol] | several | - | CPT1B | -
CK_REVNo1: ATP Creatine Kinase (reversible) (No1) | 5.74752e-07 prot_P17540 [extracellular] + pmet_CK_REV [mitochondria] -> ATP [mitochondria] + creatine [mitochondria] | several | - | CKMT2 | -
CK_REVNo2: ATP Creatine Kinase (reversible) (No2) | 5.74752e-07 prot_P12532 [extracellular] + pmet_CK_REV [mitochondria] -> ATP [mitochondria] + creatine [mitochondria] | several | - | CKMT1A | -
CKc_REVNo1: ATP Creatine Kinase, Cytosolic (reversible) (No1) | 5.74752e-07 prot_P06732 [extracellular] + pmet_CKc_REV [cytosol] -> ATP [cytosol] + creatine [cytosol] | several | - | CKM | -
CKc_REVNo2: ATP Creatine Kinase, Cytosolic (reversible) (No2) | 5.74752e-07 prot_P12277 [extracellular] + pmet_CKc_REV [cytosol] -> ATP [cytosol] + creatine [cytosol] | several | - | CKB | -
CSNAT2x_REVNo1: Carnitine Dimethyl Nonanoyl Transferase, Revsible, Peroxisomal (reversible) (No1) | 0.000756888 prot_Q9UKG9 [extracellular] + pmet_CSNAT2x_REV [peroxisome] -> L-carnitine [peroxisome] + 4,8 Dimethylnonanoyl Coenzyme A [peroxisome] | several | - | CROT | -
CSNAT2x_REVNo2: Carnitine Dimethyl Nonanoyl Transferase, Revsible, Peroxisomal (reversible) (No2) | 7.21501e-06 prot_P43155 [extracellular] + pmet_CSNAT2x_REV [peroxisome] -> L-carnitine [peroxisome] + 4,8 Dimethylnonanoyl Coenzyme A [peroxisome] | several | - | CRAT | -
DAGK_hs_REVNo1: Diacylglycerol Phosphate Kinase (Homo Sapiens) (reversible) (No1) | 1.20773e-05 prot_P49619 [extracellular] + pmet_DAGK_hs_REV [cytosol] -> 1,2-diacylglycerol-LD-TAG pool [cytosol] + ATP [cytosol] | several | - | DGKG | -
DAGK_hs_REVNo2: Diacylglycerol Phosphate Kinase (Homo Sapiens) (reversible) (No2) | 1.20773e-05 prot_P23743 [extracellular] + pmet_DAGK_hs_REV [cytosol] -> 1,2-diacylglycerol-LD-TAG pool [cytosol] + ATP [cytosol] | several | - | DGKA | -
DAGK_hs_REVNo3: Diacylglycerol Phosphate Kinase (Homo Sapiens) (reversible) (No3) | 1.20773e-05 prot_Q16760 [extracellular] + pmet_DAGK_hs_REV [cytosol] -> 1,2-diacylglycerol-LD-TAG pool [cytosol] + ATP [cytosol] | several | - | DGKD | -
DAGK_hs_REVNo4: Diacylglycerol Phosphate Kinase (Homo Sapiens) (reversible) (No4) | 1.20773e-05 prot_Q86XP1 [extracellular] + pmet_DAGK_hs_REV [cytosol] -> 1,2-diacylglycerol-LD-TAG pool [cytosol] + ATP [cytosol] | several | - | DGKH | -
DAGK_hs_REVNo5: Diacylglycerol Phosphate Kinase (Homo Sapiens) (reversible) (No5) | 1.20773e-05 prot_P52824 [extracellular] + pmet_DAGK_hs_REV [cytosol] -> 1,2-diacylglycerol-LD-TAG pool [cytosol] + ATP [cytosol] | several | - | DGKQ | -
DAGK_hs_REVNo6: Diacylglycerol Phosphate Kinase (Homo Sapiens) (reversible) (No6) | 1.20773e-05 prot_Q13574 [extracellular] + pmet_DAGK_hs_REV [cytosol] -> 1,2-diacylglycerol-LD-TAG pool [cytosol] + ATP [cytosol] | several | - | DGKZ | -
DAGK_hs_REVNo7: Diacylglycerol Phosphate Kinase (Homo Sapiens) (reversible) (No7) | 1.20773e-05 prot_P52429 [extracellular] + pmet_DAGK_hs_REV [cytosol] -> 1,2-diacylglycerol-LD-TAG pool [cytosol] + ATP [cytosol] | several | - | DGKE | -
DAGK_hs_REVNo8: Diacylglycerol Phosphate Kinase (Homo Sapiens) (reversible) (No8) | 1.20773e-05 prot_O75912 [extracellular] + pmet_DAGK_hs_REV [cytosol] -> 1,2-diacylglycerol-LD-TAG pool [cytosol] + ATP [cytosol] | several | - | DGKI | -
DAGKn_hs_REVNo1: Diacylglycerol Phosphate Kinase (Homo Sapiens) (reversible) (No1) | 1.20773e-05 prot_Q13574 [extracellular] + pmet_DAGKn_hs_REV [nucleus] -> 1,2-diacylglycerol-LD-TAG pool [nucleus] + ATP [nucleus] | several | - | DGKZ | -
DAGKn_hs_REVNo2: Diacylglycerol Phosphate Kinase (Homo Sapiens) (reversible) (No2) | 1.20773e-05 prot_O75912 [extracellular] + pmet_DAGKn_hs_REV [nucleus] -> 1,2-diacylglycerol-LD-TAG pool [nucleus] + ATP [nucleus] | several | - | DGKI | -
DLNLCGCPT1_REVNo1: Carnitine O-Palmitoyltransferase (reversible) (No1) | 0.00574384 prot_P50416 [extracellular] + pmet_DLNLCGCPT1_REV [cytosol] -> dihomo-gamma-linolenoyl-CoA [cytosol] + L-carnitine [cytosol] | several | - | CPT1A | -
DLNLCGCPT1_REVNo2: Carnitine O-Palmitoyltransferase (reversible) (No2) | 0.00574384 prot_Q8TCG5 [extracellular] + pmet_DLNLCGCPT1_REV [cytosol] -> dihomo-gamma-linolenoyl-CoA [cytosol] + L-carnitine [cytosol] | several | - | CPT1C | -
DLNLCGCPT1_REVNo3: Carnitine O-Palmitoyltransferase (reversible) (No3) | 0.00574384 prot_Q92523 [extracellular] + pmet_DLNLCGCPT1_REV [cytosol] -> dihomo-gamma-linolenoyl-CoA [cytosol] + L-carnitine [cytosol] | several | - | CPT1B | -
DPGM_REVNo1: Diphosphoglyceromutase (reversible) (No1) | 0.0750751 prot_P18669 [extracellular] + pmet_DPGM_REV [cytosol] -> 1,3-bisphospho-D-glycerate [cytosol] | several | - | PGAM1 | -
DPGM_REVNo2: Diphosphoglyceromutase (reversible) (No2) | 0.0750751 prot_P07738 [extracellular] + pmet_DPGM_REV [cytosol] -> 1,3-bisphospho-D-glycerate [cytosol] | several | - | BPGM | -
ELAIDCPT1_REVNo1: Carnitine O-Palmitoyltransferase (reversible) (No1) | 0.00574384 prot_P50416 [extracellular] + pmet_ELAIDCPT1_REV [cytosol] -> (2E)-octadecenoyl-CoA [cytosol] + L-carnitine [cytosol] | several | - | CPT1A | -
ELAIDCPT1_REVNo2: Carnitine O-Palmitoyltransferase (reversible) (No2) | 0.00574384 prot_Q8TCG5 [extracellular] + pmet_ELAIDCPT1_REV [cytosol] -> (2E)-octadecenoyl-CoA [cytosol] + L-carnitine [cytosol] | several | - | CPT1C | -
ELAIDCPT1_REVNo3: Carnitine O-Palmitoyltransferase (reversible) (No3) | 0.00574384 prot_Q92523 [extracellular] + pmet_ELAIDCPT1_REV [cytosol] -> (2E)-octadecenoyl-CoA [cytosol] + L-carnitine [cytosol] | several | - | CPT1B | -
FATP1t_REVNo1: Fatty Acid Electroneutral Transport (reversible) (No1) | 0.0106838 prot_Q6PCB7 [extracellular] + pmet_FATP1t_REV [extracellular] -> Na+ [cytosol] + palmitate [cytosol] | several | - | SLC27A1 | -
FATP1t_REVNo2: Fatty Acid Electroneutral Transport (reversible) (No2) | 0.0106838 prot_Q5K4L6 [extracellular] + pmet_FATP1t_REV [extracellular] -> Na+ [cytosol] + palmitate [cytosol] | several | - | SLC27A3 | -
FATP1t_REVNo3: Fatty Acid Electroneutral Transport (reversible) (No3) | 0.0106838 prot_Q6P1M0 [extracellular] + pmet_FATP1t_REV [extracellular] -> Na+ [cytosol] + palmitate [cytosol] | several | - | SLC27A4 | -
FATP6t_REVNo1: Fatty Acid Electroneutral Transport (reversible) (No1) | 0.000178148 prot_Q9Y2P5 [extracellular] + pmet_FATP6t_REV [extracellular] -> adrenic acid [cytosol] + Na+ [cytosol] | several | - | SLC27A5 | -
FATP6t_REVNo2: Fatty Acid Electroneutral Transport (reversible) (No2) | 0.000231481 prot_O14975 [extracellular] + pmet_FATP6t_REV [extracellular] -> adrenic acid [cytosol] + Na+ [cytosol] | several | - | SLC27A2 | -
FATP7t_REVNo1: Fatty Acid Electroneutral Transport (reversible) (No1) | 0.000178148 prot_Q9Y2P5 [extracellular] + pmet_FATP7t_REV [extracellular] -> DHA [cytosol] + Na+ [cytosol] | several | - | SLC27A5 | -
FATP7t_REVNo2: Fatty Acid Electroneutral Transport (reversible) (No2) | 0.000231481 prot_O14975 [extracellular] + pmet_FATP7t_REV [extracellular] -> DHA [cytosol] + Na+ [cytosol] | several | - | SLC27A2 | -
FATP8t_REVNo1: Fatty Acid Electroneutral Transport (reversible) (No1) | 0.000178148 prot_Q9Y2P5 [extracellular] + pmet_FATP8t_REV [extracellular] -> lignocerate [cytosol] + Na+ [cytosol] | several | - | SLC27A5 | -
FATP8t_REVNo2: Fatty Acid Electroneutral Transport (reversible) (No2) | 0.000231481 prot_O14975 [extracellular] + pmet_FATP8t_REV [extracellular] -> lignocerate [cytosol] + Na+ [cytosol] | several | - | SLC27A2 | -
FATP9t_REVNo1: Fatty Acid Electroneutral Transport (reversible) (No1) | 0.000178148 prot_Q9Y2P5 [extracellular] + pmet_FATP9t_REV [extracellular] -> Na+ [cytosol] + nervonic acid [cytosol] | several | - | SLC27A5 | -
FATP9t_REVNo2: Fatty Acid Electroneutral Transport (reversible) (No2) | 0.000231481 prot_O14975 [extracellular] + pmet_FATP9t_REV [extracellular] -> Na+ [cytosol] + nervonic acid [cytosol] | several | - | SLC27A2 | -